AGORA2 Lactobacillus rhamnosus Lc 705: Vitamin A metabolism
Organism: Lactobacillus rhamnosus Lc 705
4 reactions and 6 genes.
Reactions are grouped by the subsystem they have in other AGORA2 strains.

1. Retinol Dehydrogenase (All-Trans) (RDH1), EC 1.1.1.1, 1.1.1.105
   NAD+ + All-trans-Retinol <=> H+ + NADH + All-trans-Retinal  (cytoplasm)
   Genes: WP_014571741.1 or LC705_RS03565 or LC705_RS12665
   Rhea 21287; KEGG R02124; MetaNetX MNXR103439

2. Retinol Isomerase (11-Cis) (RETI1), EC 5.2.1.7
   All-trans-Retinol <=> 11-cis-retinol  (cytoplasm)
   Genes: tpiA [WP_005684530.1]
   MetaNetX MNXR104002

3. Long-Chain-Alcohol O-Fatty-Acyltransferase (HMR_6671), EC 2.3.1.75, 2.3.1.76, 2.3.1.135
   Palmitoyl-CoA (n-C16:0CoA) + 11-cis-retinol <=> 11-Cis-Retinyl-Palmitate + CoA  (cytoplasm)
   Genes: LC705_RS04895 or pta [WP_005688739.1]
   KEGG R08381

4. Acyl-CoA:retinol O-acyltransferase (RTNLAT)
   Acyl coenzyme A + All-trans-Retinol <=> Retinyl Ester + CoA + H+  (cytoplasm)
   Genes: pta [WP_005688739.1] or LC705_RS04895

Genes: LC705_RS04895, pta, WP_014571741.1, LC705_RS03565, LC705_RS12665, tpiA